Inositol phosphate metabolism in Enterococcus faecalis AR01 DG
Subsystem of AGORA2 Enterococcus faecalis AR01 DG, a genome-scale metabolic model of Enterococcus faecalis AR01 DG, version 2.01. It holds 9 reactions and 6 genes.

1. Myo-Inositol 1-Phosphatase, EC 3.1.3.25
   H2O + 1D-myo-inositol 1-phosphate(2-) → myo-inositol + phosphate  (cytosol)
   Genes: EFFG_RS14350

2. inositol 2 dehydrogenase, EC 1.1.1.18
   myo-inositol + NAD+ → 2-Inosose + H+ + NADH  (cytosol)
   Genes: EFFG_RS13660

3. 2-Inosose dehydratase, EC 4.2.1.44
   2-Inosose → D-2,3-Diketo 4-deoxy-epi-inositol + H2O  (cytosol)
   Genes: EFFG_RS13655

4. D-2,3-Diketo 4-deoxy-epi-inositol dehydratase, EC 3.7.1
   D-2,3-Diketo 4-deoxy-epi-inositol + H2O → 2-deoxy-5-keto-D-gluconic acid + H+  (cytosol)
   Genes: EFFG_RS13680

5. 5-deoxy-glucuronate isomerase (EC 5.3.1.-), EC 5.3.1.30
   5-Deoxy glucuronic acid ⇌ 2-deoxy-5-keto-D-gluconic acid  (cytosol)
   Genes: EFFG_RS13675

6. 2-Deoxy-5-Keto-D-gluconate kinase, EC 2.7.1.92
   ATP + 2-deoxy-5-keto-D-gluconic acid → ADP + 6-phosphonato-5-dehydro-2-deoxy-D-gluconate(3-) + H+  (cytosol)
   Genes: EFFG_RS13685 and EFFG_RS13675

7. D-2,3-Dikety 4-deoxy-epi-inisitol dehydratase, EC 3.7.1.22
   D-2,3-Diketo 4-deoxy-epi-inositol + H2O → 5-Deoxy glucuronic acid + H+  (cytosol)
   Genes: EFFG_RS13680

8. Myo-Inositol 3-Phosphatase, EC 3.1.3.25
   H2O + 1D-myo-inositol 3-phosphate(2-) → myo-inositol + phosphate  (cytosol)
   Genes: EFFG_RS14350

9. Myo-Inositol 4-Phosphatase, EC 3.1.3.25
   H2O + 1D-myo-inositol 4-phosphate(2-) → myo-inositol + phosphate  (cytosol)
   Genes: EFFG_RS14350

Genes: EFFG_RS13655, EFFG_RS13675, EFFG_RS13685, EFFG_RS13680, EFFG_RS13660, EFFG_RS14350